One subsystem of filtered-Reactions.tbl (DriesClose/Validation-PaRMMoSaHN), a genome-scale metabolic model of an organism or community that the file does not name: 3 reactions and 4 genes.

- MTTL + O-Acetyl-L-homoserine → H+ + L-Methionine + Acetate in the cytosol. O-acetyl-L-homoserine:methanethiol 3-amino-3-carboxypropyltransferase (EC 2.5.1.49), encoded by KDHFCO_00490 or KDHFCO_09215.
- O-Acetyl-L-homoserine + H2S → Acetate + Homocysteine in the cytosol. O-acetyl-L-homoserine:hydrogen sulfide S-(3-amino-3-carboxypropyl)transferase (EC 2.5.1.49), encoded by KDHFCO_00490 or KDHFCO_09215.
- O-Acetyl-L-serine + H2S2O3 + trdrd → H+ + Acetate + L-Cysteine + Sulfite + trdox in the cytosol. O3-acetyl-L-serine:thiosulfate 2-amino-2-carboxyethyltransferase (reducing, L-cysteine-forming) (EC 2.5.1.49), encoded by KDHFCO_00490 or KDHFCO_02640 or KDHFCO_09210 or KDHFCO_09215.

Subsystem: S-methyl-5-thio-alpha-D-ribose 1-phosphate degradation III